2-Acyl-sn-glycero-3-phosphoglycerol (N-C14:0) metabolism (SMP0677160)

Organism: Escherichia coli (strain SMS-3-5 / SECEC)
Category: Metabolite Pathway / Metabolic
Propagated by homology from SMP0653532

Summary:
The metabolism of 1-Acyl-sn-glycero-3-phosphoethanolamine compounds represents a tightly coordinated sequence of biosynthetic and degradative processes that connect lipid metabolism with central carbon pathways such as glycolysis. The pathway typically begins with the formation of glycerol 3-phosphate, generated through the NADPH-dependent reduction of dihydroxyacetone phosphate (DHAP) by glycerol-3-phosphate dehydrogenase, linking the lipid pathway to glycolytic intermediates. This glycerol 3-phosphate then serves as a foundational scaffold for phospholipid biosynthesis. In the first acylation step, glycerol-3-phosphate acyltransferase transfers an acyl group from a corresponding acyl-CoA (such as lauroyl-, myristoyl-, or palmitoyl-CoA) to the sn-1 position, producing a lysophosphatidic acid (LysoPA) species. A second acyl chain, typically unsaturated, is added at the sn-2 position by 1-acylglycerol-3-phosphate O-acyltransferase, forming a fully acylated phosphatidic acid (PA). This PA is then activated by CDP-diglyceride synthetase using cytidine triphosphate (CTP) to yield CDP-diacylglycerol (CDP-DG), a key intermediate in the biosynthesis of phospholipids. Through the action of phosphatidylserine synthase, L-serine is incorporated to form phosphatidylserine (PS), which is subsequently decarboxylated by phosphatidylserine decarboxylase to produce phosphatidylethanolamine (PE). This PE can then undergo N-acylation of its ethanolamine headgroup, catalyzed by phospholipase A1, which transfers an additional acyl group (often saturated) from an acyl-CoA to form 1-Acyl-sn-glycero-3-phosphoethanolamine (N-acyl-PE). At this point, the N-acyl-PE molecule may function as a membrane-associated signaling or structural lipid. However, it can also be routed back into central metabolism. Glycerophosphoryl diester phosphodiesterase hydrolyzes the compound to yield 1-acyl-sn-glycerol 3-phosphate, ethanolamine, and a proton. The liberated ethanolamine is further catabolized by ethanolamine ammonia-lyase, which converts it into acetaldehyde and ammonia. Acetaldehyde is then oxidized by acetaldehyde dehydrogenase in the presence of NAD⁺ and Coenzyme A to form acetyl-CoA, a core metabolic intermediate that feeds directly into the TCA cycle or glycolysis via the acetyl-CoA.

References:
PMID 18708504